Diaphorobacter-nitroreducens (paromita98/RECONSTRUCTION-OF-GENOME-SCALE-METABOLIC-MODEL), a genome-scale metabolic model of Diaphorobacter nitroreducens: subsystems with one or two reactions (part 2 of 4)

dissimilatory sulfate reduction I (to hydrogen sufide))
1. ATP:sulfate adenylyltransferase, EC 2.7.7.4
   ATP + Sulfate <=> PPi + APS  (cytosol)
   Genes: NZ_CP016278_1_784669_783353 and NZ_CP016278_1_785655_784753
2. ATP:selenate adenylyltransferase, EC 2.7.7.4
   ATP + Selenate => PPi + H+ + Adenylylselenate  (cytosol)
   Genes: NZ_CP016278_1_784669_783353 and NZ_CP016278_1_785655_784753

sulfite oxidation III
1. ATP:sulfate adenylyltransferase, EC 2.7.7.4
   ATP + Sulfate <=> PPi + APS  (cytosol)
   Genes: NZ_CP016278_1_784669_783353 and NZ_CP016278_1_785655_784753
2. ATP:selenate adenylyltransferase, EC 2.7.7.4
   ATP + Selenate => PPi + H+ + Adenylylselenate  (cytosol)
   Genes: NZ_CP016278_1_784669_783353 and NZ_CP016278_1_785655_784753

assimilatory sulfate reduction III
1. ATP:sulfate adenylyltransferase, EC 2.7.7.4
   ATP + Sulfate <=> PPi + APS  (cytosol)
   Genes: NZ_CP016278_1_784669_783353 and NZ_CP016278_1_785655_784753
2. ATP:selenate adenylyltransferase, EC 2.7.7.4
   ATP + Selenate => PPi + H+ + Adenylylselenate  (cytosol)
   Genes: NZ_CP016278_1_784669_783353 and NZ_CP016278_1_785655_784753

selenate reduction
1. ATP:sulfate adenylyltransferase, EC 2.7.7.4
   ATP + Sulfate <=> PPi + APS  (cytosol)
   Genes: NZ_CP016278_1_784669_783353 and NZ_CP016278_1_785655_784753
2. ATP:selenate adenylyltransferase, EC 2.7.7.4
   ATP + Selenate => PPi + H+ + Adenylylselenate  (cytosol)
   Genes: NZ_CP016278_1_784669_783353 and NZ_CP016278_1_785655_784753

roseoflavin biosynthesis
1. ATP:riboflavin 5'-phosphotransferase, EC 2.7.1.26
   Riboflavin + ATP => H+ + ADP + FMN  (cytosol)

L-arginine degradation VII (arginase 3 pathway)
1. L-Arginine amidinohydrolase, EC 3.5.3.1
   H2O + L-Arginine => Ornithine + Urea  (cytosol)
   Genes: NZ_CP016278_1_2981766_2982689
2. L-ornithine ammonia-lyase (cyclizing; L-proline-forming), EC 4.3.1.12
   Ornithine => NH3 + L-Proline  (cytosol)
   Genes: NZ_CP016278_1_2618109_2619098

canavanine degradation
1. L-Arginine amidinohydrolase, EC 3.5.3.1
   H2O + L-Arginine => Ornithine + Urea  (cytosol)
   Genes: NZ_CP016278_1_2981766_2982689

putrescine biosynthesis III
1. L-Arginine amidinohydrolase, EC 3.5.3.1
   H2O + L-Arginine => Ornithine + Urea  (cytosol)
   Genes: NZ_CP016278_1_2981766_2982689

L-arginine degradation IV (arginine decarboxylase/agmatine deiminase pathway)
1. L-arginine carboxy-lyase (agmatine-forming), EC 4.1.1.19
   H+ + L-Arginine => CO2 + Agmatine  (cytosol)
   Genes: NZ_CP016278_1_532414_534687

arginine dependent acid resistance
1. L-arginine carboxy-lyase (agmatine-forming), EC 4.1.1.19
   H+ + L-Arginine => CO2 + Agmatine  (cytosol)
   Genes: NZ_CP016278_1_532414_534687

L-arginine degradation III (arginine decarboxylase/agmatinase pathway)
1. L-arginine carboxy-lyase (agmatine-forming), EC 4.1.1.19
   H+ + L-Arginine => CO2 + Agmatine  (cytosol)
   Genes: NZ_CP016278_1_532414_534687

putrescine biosynthesis I
1. L-arginine carboxy-lyase (agmatine-forming), EC 4.1.1.19
   H+ + L-Arginine => CO2 + Agmatine  (cytosol)
   Genes: NZ_CP016278_1_532414_534687

putrescine biosynthesis II
1. L-arginine carboxy-lyase (agmatine-forming), EC 4.1.1.19
   H+ + L-Arginine => CO2 + Agmatine  (cytosol)
   Genes: NZ_CP016278_1_532414_534687

D-cycloserine biosynthesis
1. acetyl-CoA:L-serine O-acetyltransferase, EC 2.3.1.30
   Acetyl-CoA + L-Serine => CoA + O-Acetyl-L-serine  (cytosol)

N-3-oxalyl-L-2,3-diaminopropanoate biosynthesis
1. acetyl-CoA:L-serine O-acetyltransferase, EC 2.3.1.30
   Acetyl-CoA + L-Serine => CoA + O-Acetyl-L-serine  (cytosol)
2. Oxalyl-CoA:L-2,3-diaminopropanoate N3-oxalyltransferase, EC 2.3.1.58
   Oxalyl-CoA + L-2,3-Diaminopropionate => H+ + CoA + N3-Oxalyl-L-2,3-diaminopropanoate  (cytosol)
   Genes: NZ_CP016278_1_3794515_3793619

vancomycin resistance II
1. serine racemase, EC 5.1.1.10, 5.1.1.18
   L-Serine <=> D-Serine  (cytosol)
2. D-Ala-D-Ala dipeptidase, EC 3.4.13.22
   H2O + Ala-Ala => 2 D-Alanine  (cytosol)

PWY-8140
1. serine racemase, EC 5.1.1.10, 5.1.1.18
   L-Serine <=> D-Serine  (cytosol)

betanidin degradation
1. methanol:hydrogen-peroxide oxidoreductase, EC 1.11.1.6, 1.11.1.21
   H2O2 + Methanol => 2 H2O + Formaldehyde  (cytosol)
   Genes: NZ_CP016278_1_1169166_1170584 or NZ_CP016278_1_95096_93135

matairesinol biosynthesis
1. methanol:hydrogen-peroxide oxidoreductase, EC 1.11.1.6, 1.11.1.21
   H2O2 + Methanol => 2 H2O + Formaldehyde  (cytosol)
   Genes: NZ_CP016278_1_1169166_1170584 or NZ_CP016278_1_95096_93135

sesamin biosynthesis
1. methanol:hydrogen-peroxide oxidoreductase, EC 1.11.1.6, 1.11.1.21
   H2O2 + Methanol => 2 H2O + Formaldehyde  (cytosol)
   Genes: NZ_CP016278_1_1169166_1170584 or NZ_CP016278_1_95096_93135

justicidin B biosynthesis
1. methanol:hydrogen-peroxide oxidoreductase, EC 1.11.1.6, 1.11.1.21
   H2O2 + Methanol => 2 H2O + Formaldehyde  (cytosol)
   Genes: NZ_CP016278_1_1169166_1170584 or NZ_CP016278_1_95096_93135

baicalein degradation (hydrogen peroxide detoxification)
1. methanol:hydrogen-peroxide oxidoreductase, EC 1.11.1.6, 1.11.1.21
   H2O2 + Methanol => 2 H2O + Formaldehyde  (cytosol)
   Genes: NZ_CP016278_1_1169166_1170584 or NZ_CP016278_1_95096_93135

luteolin triglucuronide degradation
1. methanol:hydrogen-peroxide oxidoreductase, EC 1.11.1.6, 1.11.1.21
   H2O2 + Methanol => 2 H2O + Formaldehyde  (cytosol)
   Genes: NZ_CP016278_1_1169166_1170584 or NZ_CP016278_1_95096_93135

xanthommatin biosynthesis
1. methanol:hydrogen-peroxide oxidoreductase, EC 1.11.1.6, 1.11.1.21
   H2O2 + Methanol => 2 H2O + Formaldehyde  (cytosol)
   Genes: NZ_CP016278_1_1169166_1170584 or NZ_CP016278_1_95096_93135

formaldehyde oxidation IV (thiol-independent)
1. Formaldehyde:NAD+ oxidoreductase, EC 1.2.1.46
   H2O + NAD + Formaldehyde => 2 H+ + NADH + Formate  (cytosol)

thiamine salvage I
1. ATP:thiamin-phosphate phosphotransferase, EC 2.7.4.16
   H+ + ATP + Thiamine phosphate => TPP + ADP  (cytosol)

L-ascorbate degradation III
1. rxn02280, EC 1.11.1.11
   2 H+ + 2 Ascorbate radical => L-Ascorbate + Dehydroascorbate  (cytosol)
2. L-Ascorbate:hydrogen-peroxide oxidoreductase, EC 1.11.1.11
   H2O2 + L-Ascorbate => 2 H2O + Dehydroascorbate  (cytosol)

L-ascorbate degradation II (bacterial, aerobic)
1. rxn02280, EC 1.11.1.11
   2 H+ + 2 Ascorbate radical => L-Ascorbate + Dehydroascorbate  (cytosol)
2. L-Ascorbate:hydrogen-peroxide oxidoreductase, EC 1.11.1.11
   H2O2 + L-Ascorbate => 2 H2O + Dehydroascorbate  (cytosol)

S-methyl-L-methionine cycle
1. S-Adenosyl-L-methionine:L-methionine S-methyltransferase, EC 2.1.1.12
   L-Methionine + S-Adenosyl-L-methionine <=> S-Adenosyl-homocysteine + S-Methyl-L-methionine  (cytosol)
   Genes: NZ_CP016278_1_3803933_3805087
2. S-Adenosyl-L-methionine:L-methionine S-methyltransferase, EC 2.1.1.12
   S-Adenosyl-L-methionine + Selenomethionine => S-Adenosyl-homocysteine + Se-Methylselenomethionine  (cytosol)
   Genes: NZ_CP016278_1_3803933_3805087

seleno-amino acid detoxification and volatilization II
1. S-Adenosyl-L-methionine:L-methionine S-methyltransferase, EC 2.1.1.12
   L-Methionine + S-Adenosyl-L-methionine <=> S-Adenosyl-homocysteine + S-Methyl-L-methionine  (cytosol)
   Genes: NZ_CP016278_1_3803933_3805087
2. S-Adenosyl-L-methionine:L-methionine S-methyltransferase, EC 2.1.1.12
   S-Adenosyl-L-methionine + Selenomethionine => S-Adenosyl-homocysteine + Se-Methylselenomethionine  (cytosol)
   Genes: NZ_CP016278_1_3803933_3805087

L-ornithine degradation I (L-proline biosynthesis)
1. L-ornithine ammonia-lyase (cyclizing; L-proline-forming), EC 4.3.1.12
   Ornithine => NH3 + L-Proline  (cytosol)
   Genes: NZ_CP016278_1_2618109_2619098

L-proline biosynthesis II (from arginine)
1. L-ornithine ammonia-lyase (cyclizing; L-proline-forming), EC 4.3.1.12
   Ornithine => NH3 + L-Proline  (cytosol)
   Genes: NZ_CP016278_1_2618109_2619098

L-tryptophan degradation VIII (to tryptophol)
1. L-Tryptophan:2-oxoglutarate aminotransferase, EC 2.6.1.1, 2.6.1.57, 2.6.1.27
   2-Oxoglutarate + L-Tryptophan <=> L-Glutamate + Indolepyruvate  (cytosol)
   Genes: NZ_CP016278_1_1313498_1314667
2. 5-Hydroxy-L-tryptophan:2-oxoglutarate aminotransferase, EC 2.6.1.1, 2.6.1.57, 2.6.1.27
   2-Oxoglutarate + 5-Hydroxy-L-tryptophan <=> L-Glutamate + 5-Hydroxyindolepyruvate  (cytosol)
   Genes: NZ_CP016278_1_1313498_1314667

L-tyrosine degradation II
1. L-Tryptophan:2-oxoglutarate aminotransferase, EC 2.6.1.1, 2.6.1.57, 2.6.1.27
   2-Oxoglutarate + L-Tryptophan <=> L-Glutamate + Indolepyruvate  (cytosol)
   Genes: NZ_CP016278_1_1313498_1314667
2. 5-Hydroxy-L-tryptophan:2-oxoglutarate aminotransferase, EC 2.6.1.1, 2.6.1.57, 2.6.1.27
   2-Oxoglutarate + 5-Hydroxy-L-tryptophan <=> L-Glutamate + 5-Hydroxyindolepyruvate  (cytosol)
   Genes: NZ_CP016278_1_1313498_1314667

4-hydroxyphenylpyruvate biosynthesis
1. L-Tryptophan:2-oxoglutarate aminotransferase, EC 2.6.1.1, 2.6.1.57, 2.6.1.27
   2-Oxoglutarate + L-Tryptophan <=> L-Glutamate + Indolepyruvate  (cytosol)
   Genes: NZ_CP016278_1_1313498_1314667
2. 5-Hydroxy-L-tryptophan:2-oxoglutarate aminotransferase, EC 2.6.1.1, 2.6.1.57, 2.6.1.27
   2-Oxoglutarate + 5-Hydroxy-L-tryptophan <=> L-Glutamate + 5-Hydroxyindolepyruvate  (cytosol)
   Genes: NZ_CP016278_1_1313498_1314667

L-tyrosine degradation IV (to 4-methylphenol)
1. L-Tryptophan:2-oxoglutarate aminotransferase, EC 2.6.1.1, 2.6.1.57, 2.6.1.27
   2-Oxoglutarate + L-Tryptophan <=> L-Glutamate + Indolepyruvate  (cytosol)
   Genes: NZ_CP016278_1_1313498_1314667
2. 5-Hydroxy-L-tryptophan:2-oxoglutarate aminotransferase, EC 2.6.1.1, 2.6.1.57, 2.6.1.27
   2-Oxoglutarate + 5-Hydroxy-L-tryptophan <=> L-Glutamate + 5-Hydroxyindolepyruvate  (cytosol)
   Genes: NZ_CP016278_1_1313498_1314667

atromentin biosynthesis
1. L-Tryptophan:2-oxoglutarate aminotransferase, EC 2.6.1.1, 2.6.1.57, 2.6.1.27
   2-Oxoglutarate + L-Tryptophan <=> L-Glutamate + Indolepyruvate  (cytosol)
   Genes: NZ_CP016278_1_1313498_1314667
2. 5-Hydroxy-L-tryptophan:2-oxoglutarate aminotransferase, EC 2.6.1.1, 2.6.1.57, 2.6.1.27
   2-Oxoglutarate + 5-Hydroxy-L-tryptophan <=> L-Glutamate + 5-Hydroxyindolepyruvate  (cytosol)
   Genes: NZ_CP016278_1_1313498_1314667

indole-3-acetate biosynthesis VI (bacteria)
1. L-Tryptophan:2-oxoglutarate aminotransferase, EC 2.6.1.1, 2.6.1.57, 2.6.1.27
   2-Oxoglutarate + L-Tryptophan <=> L-Glutamate + Indolepyruvate  (cytosol)
   Genes: NZ_CP016278_1_1313498_1314667
2. 5-Hydroxy-L-tryptophan:2-oxoglutarate aminotransferase, EC 2.6.1.1, 2.6.1.57, 2.6.1.27
   2-Oxoglutarate + 5-Hydroxy-L-tryptophan <=> L-Glutamate + 5-Hydroxyindolepyruvate  (cytosol)
   Genes: NZ_CP016278_1_1313498_1314667

L-histidine degradation V
1. L-Phenylalanine:2-oxoglutarate aminotransferase, EC 2.6.1.57
   2-Oxoglutarate + L-Phenylalanine <=> L-Glutamate + Phenylpyruvate  (cytosol)
   Genes: NZ_CP016278_1_1313498_1314667

L-homophenylalanine biosynthesis
1. L-Phenylalanine:2-oxoglutarate aminotransferase, EC 2.6.1.57
   2-Oxoglutarate + L-Phenylalanine <=> L-Glutamate + Phenylpyruvate  (cytosol)
   Genes: NZ_CP016278_1_1313498_1314667

staphyloxanthin biosynthesis
1. Farnesyl-diphosphate:farnesyl-diphosphate farnesyltransferase, EC 2.5.1.21
   2 Farnesyldiphosphate => PPi + H+ + Presqualene diphosphate  (cytosol)
   Genes: NZ_CP016278_1_1777729_1778679

4,4'-diapolycopenedioate biosynthesis
1. Farnesyl-diphosphate:farnesyl-diphosphate farnesyltransferase, EC 2.5.1.21
   2 Farnesyldiphosphate => PPi + H+ + Presqualene diphosphate  (cytosol)
   Genes: NZ_CP016278_1_1777729_1778679

vancomycin resistance I
1. (R)-Lactate:NAD+ oxidoreductase, EC 1.1.1.28
   NAD + D-Lactate <=> H+ + Pyruvate + NADH  (cytosol)
2. D-Ala-D-Ala dipeptidase, EC 3.4.13.22
   H2O + Ala-Ala => 2 D-Alanine  (cytosol)

PWY-8274
1. (R)-Lactate:NAD+ oxidoreductase, EC 1.1.1.28
   NAD + D-Lactate <=> H+ + Pyruvate + NADH  (cytosol)

1,2-dichloroethane degradation
1. Acetaldehyde:NADP+ oxidoreductase, EC 1.2.1.4
   H2O + NADP + Acetaldehyde => 2 H+ + NADPH + Acetate  (cytosol)
   Genes: NZ_CP016278_1_1146196_1147656 or NZ_CP016278_1_1242320_1243795 or NZ_CP016278_1_2094731_2096215 or NZ_CP016278_1_747386_745956
2. 6-Oxohexanoate:NADP oxidoreductase, EC 1.2.1.4
   H2O + NADP + 6-Oxohexanoate <=> 2 H+ + NADPH + Adipate  (cytosol)
   Genes: NZ_CP016278_1_1112612_1114045 or NZ_CP016278_1_1146172_1147626 or NZ_CP016278_1_1242320_1243795 or NZ_CP016278_1_2094749_2096209 or NZ_CP016278_1_747386_745956

4-aminobutanoate degradation IV
1. Succinate-semialdehyde:NAD+ oxidoreductase, EC 1.2.1.24
   H2O + NAD + 4-Oxobutanoate => 2 H+ + NADH + Succinate  (cytosol)
   Genes: NZ_CP016278_1_1146145_1147620 or NZ_CP016278_1_1242320_1243795 or NZ_CP016278_1_2094797_2096221 or NZ_CP016278_1_2209637_2208204 or NZ_CP016278_1_470053_468872 or NZ_CP016278_1_747386_745956

4-aminobutanoate degradation I
1. Succinate-semialdehyde:NAD+ oxidoreductase, EC 1.2.1.24
   H2O + NAD + 4-Oxobutanoate => 2 H+ + NADH + Succinate  (cytosol)
   Genes: NZ_CP016278_1_1146145_1147620 or NZ_CP016278_1_1242320_1243795 or NZ_CP016278_1_2094797_2096221 or NZ_CP016278_1_2209637_2208204 or NZ_CP016278_1_470053_468872 or NZ_CP016278_1_747386_745956
2. beta-alanine:2-oxoglutarate aminotransferase, EC 2.6.1.120
   2-Oxoglutarate + beta-Alanine <=> L-Glutamate + 3-Oxopropanoate  (cytosol)
   Genes: NZ_CP016278_1_353876_352719

N-methylpyrrolidone degradation
1. Succinate-semialdehyde:NAD+ oxidoreductase, EC 1.2.1.24
   H2O + NAD + 4-Oxobutanoate => 2 H+ + NADH + Succinate  (cytosol)
   Genes: NZ_CP016278_1_1146145_1147620 or NZ_CP016278_1_1242320_1243795 or NZ_CP016278_1_2094797_2096221 or NZ_CP016278_1_2209637_2208204 or NZ_CP016278_1_470053_468872 or NZ_CP016278_1_747386_745956

4-hydroxyphenylacetate degradation
1. Succinate-semialdehyde:NADP+ oxidoreductase, EC 1.2.1.79
   H2O + NADP + 4-Oxobutanoate => 2 H+ + NADPH + Succinate  (cytosol)
   Genes: NZ_CP016278_1_1146172_1147626 or NZ_CP016278_1_1242320_1243795 or NZ_CP016278_1_2094797_2096215 or NZ_CP016278_1_2209637_2208204 or NZ_CP016278_1_470305_468872 or NZ_CP016278_1_747398_745956
2. 5-carboxymethyl-2-hydroxymuconic-semialdehyde:NAD+ oxidoreductase, EC 1.2.1.60
   H2O + NAD + 5-Carboxymethyl-2-hydroxymuconic semialdehyde <=> 2 H+ + NADH + 5-Carboxymethyl-2-hydroxymuconate  (cytosol)
   Genes: NZ_CP016278_1_1112612_1114045 or NZ_CP016278_1_1146172_1147626 or NZ_CP016278_1_1242320_1243795 or NZ_CP016278_1_2094797_2096215 or NZ_CP016278_1_2209637_2208204 or NZ_CP016278_1_3296503_3295067 or NZ_CP016278_1_747386_745956

nicotine degradation I (pyridine pathway)
1. Succinate-semialdehyde:NADP+ oxidoreductase, EC 1.2.1.79
   H2O + NADP + 4-Oxobutanoate => 2 H+ + NADPH + Succinate  (cytosol)
   Genes: NZ_CP016278_1_1146172_1147626 or NZ_CP016278_1_1242320_1243795 or NZ_CP016278_1_2094797_2096215 or NZ_CP016278_1_2209637_2208204 or NZ_CP016278_1_470305_468872 or NZ_CP016278_1_747398_745956
2. beta-alanine:2-oxoglutarate aminotransferase, EC 2.6.1.120
   2-Oxoglutarate + beta-Alanine <=> L-Glutamate + 3-Oxopropanoate  (cytosol)
   Genes: NZ_CP016278_1_353876_352719

4-aminobutanoate degradation II
1. Succinate-semialdehyde:NADP+ oxidoreductase, EC 1.2.1.79
   H2O + NADP + 4-Oxobutanoate => 2 H+ + NADPH + Succinate  (cytosol)
   Genes: NZ_CP016278_1_1146172_1147626 or NZ_CP016278_1_1242320_1243795 or NZ_CP016278_1_2094797_2096215 or NZ_CP016278_1_2209637_2208204 or NZ_CP016278_1_470305_468872 or NZ_CP016278_1_747398_745956
2. beta-alanine:2-oxoglutarate aminotransferase, EC 2.6.1.120
   2-Oxoglutarate + beta-Alanine <=> L-Glutamate + 3-Oxopropanoate  (cytosol)
   Genes: NZ_CP016278_1_353876_352719

nicotine degradation II (pyrrolidine pathway)
1. Succinate-semialdehyde:NADP+ oxidoreductase, EC 1.2.1.79
   H2O + NADP + 4-Oxobutanoate => 2 H+ + NADPH + Succinate  (cytosol)
   Genes: NZ_CP016278_1_1146172_1147626 or NZ_CP016278_1_1242320_1243795 or NZ_CP016278_1_2094797_2096215 or NZ_CP016278_1_2209637_2208204 or NZ_CP016278_1_470305_468872 or NZ_CP016278_1_747398_745956

methanofuran biosynthesis
1. L-tyrosine carboxy-lyase (tyramine-forming), EC 4.1.1.28, 4.1.1.25
   H+ + L-Tyrosine => CO2 + Tyramine  (cytosol)
2. 3,4-Dihydroxy-L-phenylalanine carboxy-lyase, EC 4.1.1.28, 4.1.1.25
   H+ + L-Dopa => CO2 + Dopamine  (cytosol)

betaxanthin biosynthesis (via dopamine)
1. L-tyrosine carboxy-lyase (tyramine-forming), EC 4.1.1.28, 4.1.1.25
   H+ + L-Tyrosine => CO2 + Tyramine  (cytosol)
2. 3,4-Dihydroxy-L-phenylalanine carboxy-lyase, EC 4.1.1.28, 4.1.1.25
   H+ + L-Dopa => CO2 + Dopamine  (cytosol)

betaxanthin biosynthesis
1. L-tyrosine carboxy-lyase (tyramine-forming), EC 4.1.1.28, 4.1.1.25
   H+ + L-Tyrosine => CO2 + Tyramine  (cytosol)
2. 3,4-Dihydroxy-L-phenylalanine carboxy-lyase, EC 4.1.1.28, 4.1.1.25
   H+ + L-Dopa => CO2 + Dopamine  (cytosol)

octopamine biosynthesis
1. L-tyrosine carboxy-lyase (tyramine-forming), EC 4.1.1.28, 4.1.1.25
   H+ + L-Tyrosine => CO2 + Tyramine  (cytosol)
2. 3,4-Dihydroxy-L-phenylalanine carboxy-lyase, EC 4.1.1.28, 4.1.1.25
   H+ + L-Dopa => CO2 + Dopamine  (cytosol)

L-dopa degradation II (bacterial)
1. L-tyrosine carboxy-lyase (tyramine-forming), EC 4.1.1.28, 4.1.1.25
   H+ + L-Tyrosine => CO2 + Tyramine  (cytosol)
2. 3,4-Dihydroxy-L-phenylalanine carboxy-lyase, EC 4.1.1.28, 4.1.1.25
   H+ + L-Dopa => CO2 + Dopamine  (cytosol)

jadomycin biosynthesis
1. Acetyl-CoA:carbon-dioxide ligase (ADP-forming), EC 6.4.1.2
   ATP + H2CO3 + Acetyl-CoA => Phosphate + H+ + ADP + Malonyl-CoA  (cytosol)
   Genes: (NZ_CP016278_1_1070731_1069202 or NZ_CP016278_1_3333368_3331914 or NZ_CP016278_1_3746194_3747792 or NZ_CP016278_1_599699_600649) and NZ_CP016278_1_181533_180691

urea degradation I
1. Urea:carbon-dioxide ligase (ADP-forming), EC 6.3.4.6, 3.5.1.45
   ATP + H2CO3 + Urea => Phosphate + H+ + ADP + Allophanate  (cytosol)
   Genes: NZ_CP016278_1_3749936_3751969
2. Urea carboxylase, EC 6.3.4.6, 3.5.1.45
   H2O + CO2 + ATP + Urea => Phosphate + 2 H+ + ADP + Allophanate  (cytosol)
   Genes: NZ_CP016278_1_3749936_3751969

L-cysteine degradation II
1. L-Cysteine hydrogen-sulfide-lyase (deaminating; pyruvate-forming), EC 4.4.1.1, 4.2.1.15
   H2O + L-Cysteine => H+ + Pyruvate + NH3 + H2S  (cytosol)
   Genes: NZ_CP016278_1_1361493_1362770 or NZ_CP016278_1_3646229_3644937 or NZ_CP016278_1_561856_563037 or NZ_CP016278_1_653924_652644

nitrate reduction V (assimilatory)
1. Nitrite reductase (NAD(P)H), EC 1.7.1.4, 1.6.6.4
   5 H+ + Nitrite + 3 NADPH => 2 H2O + NH3 + 3 NADP  (cytosol)
   Genes: NZ_CP016278_1_453935_451536

nitrate reduction II (assimilatory)
1. nitrite:NAD+ oxidoreductase, EC 1.7.1.1, 1.6.6.1
   H+ + NADH + Nitrate => H2O + Nitrite + NAD  (cytosol)
   Genes: NZ_CP016278_1_2453074_2452319 and (NZ_CP016278_1_4007491_4009605 or NZ_CP016278_1_450639_447826) and NZ_CP016278_1_453935_451536
2. Ammonia:ferredoxin oxidoreductase, EC 1.7.7.1
   8 H+ + Nitrite + 6 Reducedferredoxin => 2 H2O + NH3 + 6 Oxidizedferredoxin  (cytosol)

nitroethane degradation
1. Nitroethane:oxygen oxidoreductase, EC 1.7.3.1
   H+ + H2O2 + Nitrite + Acetaldehyde <=> H2O + O2 + Nitroethane  (cytosol)

2-nitrobenzoate degradation II
1. Anthranilate,NADH:oxygen oxidoreductase (1,2-hydroxylating, deaminating, decarboxylating), EC 1.14.12.1
   3 H+ + O2 + NADH + Anthranilate => CO2 + NH3 + NAD + Catechol  (cytosol)
2. Anthranilate,NADPH:oxygen oxidoreductase (1,2-hydroxylating, deaminating, decarboxylating), EC 1.14.12.1
   3 H+ + O2 + NADPH + Anthranilate => CO2 + NH3 + NADP + Catechol  (cytosol)

anthranilate degradation I (aerobic)
1. Anthranilate,NADH:oxygen oxidoreductase (1,2-hydroxylating, deaminating, decarboxylating), EC 1.14.12.1
   3 H+ + O2 + NADH + Anthranilate => CO2 + NH3 + NAD + Catechol  (cytosol)
2. Anthranilate,NADPH:oxygen oxidoreductase (1,2-hydroxylating, deaminating, decarboxylating), EC 1.14.12.1
   3 H+ + O2 + NADPH + Anthranilate => CO2 + NH3 + NADP + Catechol  (cytosol)

3-oxoadipate degradation
1. Succinyl-CoA:acetyl-CoA C-acyltransferase, EC 2.3.1.9, 2.3.1.16
   CoA + 3-Oxoadipyl-CoA => Acetyl-CoA + Succinyl-CoA  (cytosol)
   Genes: NZ_CP016278_1_1199735_1200904 or NZ_CP016278_1_824498_825670
2. Succinyl-CoA:3-oxoadipate CoA-transferase, EC 2.8.3.6
   Succinyl-CoA + 3-Oxoadipate <=> Succinate + 3-Oxoadipyl-CoA  (cytosol)
   Genes: (NZ_CP016278_1_1166249_1165611 or NZ_CP016278_1_3933684_3934307) and NZ_CP016278_1_3932949_3933593

alginate biosynthesis I (algal)
1. GDP-D-mannose:NAD+ 6-oxidoreductase, EC 1.1.1.132
   H2O + 2 NAD + GDP-mannose <=> 3 H+ + 2 NADH + GDP-D-mannuronate  (cytosol)
   Genes: NZ_CP016278_1_2836518_2837834

alginate biosynthesis II (bacterial)
1. GDP-D-mannose:NAD+ 6-oxidoreductase, EC 1.1.1.132
   H2O + 2 NAD + GDP-mannose <=> 3 H+ + 2 NADH + GDP-D-mannuronate  (cytosol)
   Genes: NZ_CP016278_1_2836518_2837834

homoglutathione biosynthesis
1. L-Glutamate:L-cysteine gamma-ligase (ADP-forming), EC 6.3.2.2
   ATP + L-Glutamate + L-Cysteine => Phosphate + H+ + ADP + gamma-Glutamylcysteine  (cytosol)
   Genes: NZ_CP016278_1_1606882_1605410 or NZ_CP016278_1_2887223_2888335

ergothioneine biosynthesis I (bacteria)
1. L-Glutamate:L-cysteine gamma-ligase (ADP-forming), EC 6.3.2.2
   ATP + L-Glutamate + L-Cysteine => Phosphate + H+ + ADP + gamma-Glutamylcysteine  (cytosol)
   Genes: NZ_CP016278_1_1606882_1605410 or NZ_CP016278_1_2887223_2888335

L-cysteine biosynthesis VIII (Thermococcus kodakarensis)
1. O3-acetyl-L-serine:hydrogen-sulfide 2-amino-2-carboxyethyltransferase, EC 2.5.1.47
   O-Acetyl-L-serine + H2S => Acetate + L-Cysteine  (cytosol)
   Genes: NZ_CP016278_1_3794515_3793619 or NZ_CP016278_1_391593_392096

PWY3
1. L-cysteinylglycine dipeptidase, EC 3.4.11.1, 3.4.1.1
   H2O + Cys-Gly => Glycine + L-Cysteine  (cytosol)
   Genes: NZ_CP016278_1_1209080_1207593
2. rxn12003, EC 3.4.11.1, 3.4.1.1
   H2O + R-S-Cysteinylglycine <=> H+ + Glycine + R-S-Alanine  (cytosol)
   Genes: NZ_CP016278_1_1209080_1207593

PWY-8359
1. L-cysteine hydrogen-sulfide-lyase (adding sulfite; L-cysteate-forming), EC 4.4.1.10
   Sulfite + L-Cysteine => H+ + H2S + L-Cysteate  (cytosol)
   Genes: NZ_CP016278_1_1346368_1345160

PWY-8120
1. beta-alanine:2-oxoglutarate aminotransferase, EC 2.6.1.120
   2-Oxoglutarate + beta-Alanine <=> L-Glutamate + 3-Oxopropanoate  (cytosol)
   Genes: NZ_CP016278_1_353876_352719
2. 3-hydroxypropionate:NADP+ oxidoreductase, EC 1.1.1.298
   H+ + NADPH + 3-Oxopropanoate => NADP + Hydracrylic acid  (cytosol)

glycine biosynthesis I
1. 5,10-Methylenetetrahydrofolate:glycine hydroxymethyltransferase, EC 2.1.2.1
   H2O + Glycine + 5-10-Methylenetetrahydrofolate <=> L-Serine + Tetrahydrofolate  (cytosol)
   Genes: NZ_CP016278_1_657454_656216
2. 5,10-methylenetetrahydromethanopterin:glycine hydroxymethyltransferase, EC 2.1.2.1
   L-Serine + H4MPT => H2O + Glycine + 5,10-Methylenetetrahydromethanopterin  (cytosol)
   Genes: NZ_CP016278_1_657454_656216 Closed in the default model.

glycine betaine degradation II (mammalian)
1. 5,10-Methylenetetrahydrofolate:glycine hydroxymethyltransferase, EC 2.1.2.1
   H2O + Glycine + 5-10-Methylenetetrahydrofolate <=> L-Serine + Tetrahydrofolate  (cytosol)
   Genes: NZ_CP016278_1_657454_656216
2. 5,10-methylenetetrahydromethanopterin:glycine hydroxymethyltransferase, EC 2.1.2.1
   L-Serine + H4MPT => H2O + Glycine + 5,10-Methylenetetrahydromethanopterin  (cytosol)
   Genes: NZ_CP016278_1_657454_656216 Closed in the default model.

L-methionine salvage from L-homocysteine
1. 5-Methyltetrahydrofolate:L-homocysteine S-methyltransferase, EC 2.1.1.13
   Homocysteine + 5-Methyltetrahydrofolate => L-Methionine + Tetrahydrofolate  (cytosol)
2. 5-methyltetrahydropteroyltri-L-glutamate:L-selenohomocysteine Se-methyltransferase, EC 2.1.1.14
   5-Methyltetrahydropteroyltri-L-glutamate + Selenohomocysteine <=> Tetrahydropteroyltri-L-glutamate + Selenomethionine  (cytosol)
   Genes: NZ_CP016278_1_608162_605820

pyrimidine nucleobases salvage I
1. UMP:diphosphate phospho-alpha-D-ribosyltransferase, EC 2.4.2.9
   PRPP + Uracil => PPi + H+ + UMP  (cytosol)
   Genes: NZ_CP016278_1_1236778_1237404

anthranilate degradation III (anaerobic)
1. Anthranilate:CoA ligase (AMP-forming), EC 6.2.1.32
   ATP + CoA + Anthranilate => PPi + AMP + Anthranilyl-CoA  (cytosol)
2. N-Methylanthranilate:CoA ligase (AMP-forming), EC 6.2.1.32
   ATP + CoA + N-Methylanthranilate => PPi + AMP + N-Methylanthraniloyl-CoA  (cytosol)

2-heptyl-3-hydroxy-4(1H)-quinolone biosynthesis
1. Anthranilate:CoA ligase (AMP-forming), EC 6.2.1.32
   ATP + CoA + Anthranilate => PPi + AMP + Anthranilyl-CoA  (cytosol)
2. N-Methylanthranilate:CoA ligase (AMP-forming), EC 6.2.1.32
   ATP + CoA + N-Methylanthranilate => PPi + AMP + N-Methylanthraniloyl-CoA  (cytosol)

aurachin RE biosynthesis
1. Anthranilate:CoA ligase (AMP-forming), EC 6.2.1.32
   ATP + CoA + Anthranilate => PPi + AMP + Anthranilyl-CoA  (cytosol)
2. N-Methylanthranilate:CoA ligase (AMP-forming), EC 6.2.1.32
   ATP + CoA + N-Methylanthranilate => PPi + AMP + N-Methylanthraniloyl-CoA  (cytosol)

aurachin A, B, C and D biosynthesis
1. Anthranilate:CoA ligase (AMP-forming), EC 6.2.1.32
   ATP + CoA + Anthranilate => PPi + AMP + Anthranilyl-CoA  (cytosol)
2. N-Methylanthranilate:CoA ligase (AMP-forming), EC 6.2.1.32
   ATP + CoA + N-Methylanthranilate => PPi + AMP + N-Methylanthraniloyl-CoA  (cytosol)

acridone alkaloid biosynthesis
1. chorismate pyruvate-lyase (amino-accepting; anthranilate-forming), EC 4.1.3.27
   NH3 + Chorismate => H2O + H+ + Pyruvate + Anthranilate  (cytosol)
   Genes: NZ_CP016278_1_2874774_2874214 and NZ_CP016278_1_2876605_2875124
2. Chorismate pyruvate-lyase (amino-accepting), EC 4.1.3.27
   L-Glutamine + Chorismate => H+ + Pyruvate + L-Glutamate + Anthranilate  (cytosol)
   Genes: NZ_CP016278_1_2874774_2874214 and NZ_CP016278_1_2876605_2875124

glycerol degradation II
1. ATP:glycerone phosphotransferase, EC 2.7.1.29
   ATP + Glycerone => H+ + ADP + Glycerone-phosphate  (cytosol)

phosphatidylcholine resynthesis via glycerophosphocholine
1. sn-Glycero-3-phosphocholine glycerophosphohydrolase, EC 3.1.4.46
   H2O + Glycerophosphocholine => H+ + Choline + Glycerol-3-phosphate  (cytosol)
2. sn-Glycero-3-phosphoethanolamine glycerophosphohydrolase, EC 3.1.4.46
   H2O + Glycerophosphoethanolamine => H+ + Glycerol-3-phosphate + Aminoethanol  (cytosol)

PRPP biosynthesis
1. ATP:D-ribose-5-phosphate diphosphotransferase, EC 2.7.6.1
   ATP + ribose-5-phosphate => H+ + AMP + PRPP  (cytosol)
   Genes: NZ_CP016278_1_2317070_2318005
2. ATP:D-ribose-5-phosphate diphosphotransferase, EC 2.7.6.1
   ATP + alpha-D-Ribose 5-phosphate => H+ + AMP + PRPP  (cytosol)
   Genes: NZ_CP016278_1_2317070_2318005

D-galactonate degradation
1. 2-dehydro-3-deoxy-D-galactonate-6-phosphate D-glyceraldehyde-3-phosphate-lyase (pyruvate-forming), EC 4.1.2.55, 4.1.2.14
   2-Dehydro-3-deoxy-D-galactonate 6-phosphate <=> Pyruvate + Glyceraldehyde3-phosphate  (cytosol)
   Genes: NZ_CP016278_1_924319_924930
2. D-Galactonate hydro-lyase, EC 4.2.1.140, 4.2.1.6
   D-Galactonate => H2O + 2-Dehydro-3-deoxy-D-galactonate  (cytosol)
   Genes: NZ_CP016278_1_2152063_2150303 or NZ_CP016278_1_2152395_2154080

L-glucose degradation
1. 2-dehydro-3-deoxy-D-galactonate-6-phosphate D-glyceraldehyde-3-phosphate-lyase (pyruvate-forming), EC 4.1.2.55, 4.1.2.14
   2-Dehydro-3-deoxy-D-galactonate 6-phosphate <=> Pyruvate + Glyceraldehyde3-phosphate  (cytosol)
   Genes: NZ_CP016278_1_924319_924930

pyrimidine ribonucleosides salvage II
1. Uridine ribohydrolase, EC 3.2.2.3
   H2O + Uridine <=> Uracil + D-Ribose  (cytosol)
   Genes: NZ_CP016278_1_1307712_1306114 or NZ_CP016278_1_206694_204946
2. Uridine ribohydrolase, EC 3.2.2.3
   H2O + Uridine <=> Uracil + beta-D-Ribofuranose  (cytosol)
   Genes: NZ_CP016278_1_1307712_1306114 or NZ_CP016278_1_206694_204946

pyrimidine ribonucleosides salvage III
1. Uridine ribohydrolase, EC 3.2.2.3
   H2O + Uridine <=> Uracil + D-Ribose  (cytosol)
   Genes: NZ_CP016278_1_1307712_1306114 or NZ_CP016278_1_206694_204946
2. Uridine ribohydrolase, EC 3.2.2.3
   H2O + Uridine <=> Uracil + beta-D-Ribofuranose  (cytosol)
   Genes: NZ_CP016278_1_1307712_1306114 or NZ_CP016278_1_206694_204946

canavanine biosynthesis
1. L-Citrulline:L-aspartate ligase (AMP-forming), EC 6.3.4.5
   ATP + Citrulline + L-Aspartate => PPi + 2 H+ + AMP + L-Argininosuccinate  (cytosol)
   Genes: NZ_CP016278_1_555618_554350
2. 2-(Nomega-L-arginino)succinate arginine-lyase (fumarate-forming), EC 4.3.2.1
   L-Argininosuccinate <=> Fumarate + L-Arginine  (cytosol)
   Genes: NZ_CP016278_1_90498_91916

cannabinoid biosynthesis
1. Butanoate:CoA ligase (AMP-forming), EC 6.2.1.3
   ATP + CoA + Butyrate => PPi + H+ + AMP + Butyryl-CoA  (cytosol)
   Genes: NZ_CP016278_1_2692444_2694141 or NZ_CP016278_1_3506630_3508318

AC-BUT-COATRANS
1. Butanoyl-CoA:acetate CoA-transferase, EC 2.8.3.1, 2.8.3.8
   Acetate + Butyryl-CoA <=> Acetyl-CoA + Butyrate  (cytosol)
   Genes: (NZ_CP016278_1_1166246_1165617 or NZ_CP016278_1_3933684_3934307) and NZ_CP016278_1_1166960_1165629

procollagen hydroxylation and glycosylation
1. L-Proline,2-oxoglutarate:oxygen oxidoreductase (4-hydroxylating), EC 1.14.11.2
   O2 + 2-Oxoglutarate + L-Proline => CO2 + Succinate + trans-4-Hydroxy-L-proline  (cytosol)
2. Procollagen-L-proline,2-oxoglutarate:oxygen oxidoreductase (4-hydroxylating), EC 1.14.11.2
   O2 + 2-Oxoglutarate + Procollagen L-proline => CO2 + Succinate + Procollagen trans-4-hydroxy-L-proline  (cytosol)

aldoxime degradation
1. Nicotinamide amidohydrolase, EC 3.5.1.19
   H2O + Nicotinamide => NH3 + Niacin  (cytosol)

4-hydroxybenzoate biosynthesis IV (plants)
1. 4-hydroxybenzaldehyde:NAD+ oxidoreductase, EC 1.2.1.28
   H2O + NAD + p-Hydroxybenzaldehyde <=> 2 H+ + NADH + 4-Hydroxybenzoate  (cytosol)
   Genes: NZ_CP016278_1_1242317_1243792 or NZ_CP016278_1_2094797_2096215 or NZ_CP016278_1_470305_468872 or NZ_CP016278_1_747386_745956
2. 3-hydroxybenzaldehyde:NAD+ oxidoreductase, EC 1.2.1.28
   H2O + NAD + 3-Hydroxybenzaldehyde <=> 2 H+ + NADH + 3-Hydroxybenzoate  (cytosol)
   Genes: NZ_CP016278_1_1242317_1243792 or NZ_CP016278_1_2094797_2096215 or NZ_CP016278_1_470305_468872 or NZ_CP016278_1_747386_745956

4-chlorobenzoate degradation
1. 4-Hydroxybenzoyl-CoA hydrolase, EC 3.1.2.23
   H2O + 4-Hydroxybenzoyl-CoA => 2 H+ + CoA + 4-Hydroxybenzoate  (cytosol)
2. 4-hydroxybenzoate,NADPH:oxygen oxidoreductase (3-hydroxylating), EC 1.14.13.2
   H+ + O2 + NADPH + 4-Hydroxybenzoate => H2O + NADP + Protocatechuate  (cytosol)

4-methylphenol degradation to protocatechuate
1. 4-hydroxybenzoate,NADPH:oxygen oxidoreductase (3-hydroxylating), EC 1.14.13.2
   H+ + O2 + NADPH + 4-Hydroxybenzoate => H2O + NADP + Protocatechuate  (cytosol)

bisphenol A degradation
1. 4-hydroxybenzoate,NADPH:oxygen oxidoreductase (3-hydroxylating), EC 1.14.13.2
   H+ + O2 + NADPH + 4-Hydroxybenzoate => H2O + NADP + Protocatechuate  (cytosol)

polybrominated dihydroxylated diphenyl ethers biosynthesis
1. 4-hydroxybenzoate,NADPH:oxygen oxidoreductase (3-hydroxylating), EC 1.14.13.2
   H+ + O2 + NADPH + 4-Hydroxybenzoate => H2O + NADP + Protocatechuate  (cytosol)

spongiadioxin C biosynthesis
1. 4-hydroxybenzoate,NADPH:oxygen oxidoreductase (3-hydroxylating), EC 1.14.13.2
   H+ + O2 + NADPH + 4-Hydroxybenzoate => H2O + NADP + Protocatechuate  (cytosol)

phenol degradation II (anaerobic)
1. 4-Hydroxybenzoate:CoA ligase (AMP-forming), EC 6.2.1.27
   ATP + CoA + 4-Hydroxybenzoate => PPi + AMP + 4-Hydroxybenzoyl-CoA  (cytosol)

D-arabinose degradation I
1. glycolaldehyde:NAD+ oxidoreductase, EC 1.2.1.21
   H2O + NAD + Glycolaldehyde <=> 2 H+ + NADH + Glycolate  (cytosol)
   Genes: NZ_CP016278_1_1146172_1147626 or NZ_CP016278_1_1242320_1243795 or NZ_CP016278_1_2094770_2096209 or NZ_CP016278_1_2209637_2208204 or NZ_CP016278_1_747386_745956
2. (S)-lactaldehyde:NAD+ oxidoreductase, EC 1.2.1.21
   H2O + NAD + L-Lactaldehyde => 2 H+ + NADH + L-Lactate  (cytosol)
   Genes: NZ_CP016278_1_1146172_1147626 or NZ_CP016278_1_1242320_1243795 or NZ_CP016278_1_2094770_2096209 or NZ_CP016278_1_2209637_2208204 or NZ_CP016278_1_747386_745956

nicotinate degradation III
1. 2,3-Dimethylmalate pyruvate-lyase, EC 4.1.3.32
   2,3-Dimethylmalate <=> Pyruvate + Propionate  (cytosol)
   Genes: NZ_CP016278_1_610108_609257
2. Methylitaconate delta2-delta3-isomerase, EC 5.3.3.6
   Methylitaconate <=> Dimethylmaleic acid  (cytosol)
   Genes: NZ_CP016278_1_611500_610313

mevalonate degradation
1. (S)-3-hydroxy-3-methylglutaryl-CoA acetoacetate-lyase (acetyl-CoA-forming), EC 4.1.3.4
   HMG-CoA => Acetyl-CoA + Acetoacetate  (cytosol)
   Genes: NZ_CP016278_1_3752951_3753844
2. 3-hydroxy-3-(4-methylpent-3-en-1-yl)glutaryl-CoA acetate-lyase (7-methyl-3-oxooct-6-enoyl-CoA-forming), EC 4.1.3.4
   3-Hydroxy-3-(4-methylpent-3-en-1-yl)glutaryl-CoA <=> Acetate + 7-Methyl-3-oxo-6-octenoyl-CoA  (cytosol)
   Genes: NZ_CP016278_1_3752951_3753844

vitamin E biosynthesis (tocopherols)
1. Phenylpyruvate:oxygen oxidoreductase (hydroxylating,decarboxylating), EC 1.13.11.27
   O2 + Phenylpyruvate => CO2 + 2-Hydroxyphenylacetate  (cytosol)
   Genes: NZ_CP016278_1_2688307_2689380
2. 4-Hydroxyphenylpyruvate:oxygen oxidoreductase (hydroxylating,decarboxylating), EC 1.13.11.27
   O2 + p-hydroxyphenylpyruvate => CO2 + Homogentisate  (cytosol)
   Genes: NZ_CP016278_1_2688307_2689380

plastoquinol-9 biosynthesis I
1. Phenylpyruvate:oxygen oxidoreductase (hydroxylating,decarboxylating), EC 1.13.11.27
   O2 + Phenylpyruvate => CO2 + 2-Hydroxyphenylacetate  (cytosol)
   Genes: NZ_CP016278_1_2688307_2689380
2. 4-Hydroxyphenylpyruvate:oxygen oxidoreductase (hydroxylating,decarboxylating), EC 1.13.11.27
   O2 + p-hydroxyphenylpyruvate => CO2 + Homogentisate  (cytosol)
   Genes: NZ_CP016278_1_2688307_2689380

UDP-alpha-D-galacturonate biosynthesis I (from UDP-D-glucuronate)
1. UDPglucuronate 4-epimerase, EC 5.1.3.6
   UDPglucuronate <=> UDPgalacturonate  (cytosol)
   Genes: NZ_CP016278_1_2835523_2836512

L-ascorbate biosynthesis V (euglena, D-galacturonate pathway)
1. UDPglucuronate 4-epimerase, EC 5.1.3.6
   UDPglucuronate <=> UDPgalacturonate  (cytosol)
   Genes: NZ_CP016278_1_2835523_2836512

L-serine biosynthesis II
1. D-Glycerate:NAD+ 2-oxidoreductase, EC 1.1.1.26
   NAD + Glycerate <=> H+ + NADH + Hydroxypyruvate  (cytosol)
   Genes: NZ_CP016278_1_1204341_1205324 or NZ_CP016278_1_1577357_1576389 or NZ_CP016278_1_3751993_3752910
2. D-Glycerate:NADP+ 2-oxidoreductase, EC 1.1.1.81
   NADP + Glycerate <=> H+ + NADPH + Hydroxypyruvate  (cytosol)
   Genes: NZ_CP016278_1_1577357_1576389 or NZ_CP016278_1_3751993_3752910

L-citrulline degradation
1. Carbamoyl-phosphate:L-ornithine carbamoyltransferase, EC 2.1.3.3
   Carbamoylphosphate + Ornithine => Phosphate + H+ + Citrulline  (cytosol)

L-ornithine degradation II (Stickland reaction)
1. Carbamoyl-phosphate:L-ornithine carbamoyltransferase, EC 2.1.3.3
   Carbamoylphosphate + Ornithine => Phosphate + H+ + Citrulline  (cytosol)

ARGDEGRAD-PWY2
1. Carbamoyl-phosphate:L-ornithine carbamoyltransferase, EC 2.1.3.3
   Carbamoylphosphate + Ornithine => Phosphate + H+ + Citrulline  (cytosol)

S-methyl-5'-thioadenosine degradation II
1. S-methyl-5'-thioadenosine:phosphate S-methyl-5-thio-alpha-D-ribosyl-transferase, EC 2.4.2.28
   Phosphate + 5-Methylthioadenosine <=> Adenine + methylthioribose-1-phosphate  (cytosol)
   Genes: NZ_CP016278_1_1260045_1259230
2. 5-deoxyadenosine phosphorylase, EC 2.4.2.28
   Phosphate + 5'-Deoxyadenosine => Adenine + 5-Deoxyribose-1-phosphate  (cytosol)
   Genes: NZ_CP016278_1_1260045_1259230

5'-deoxyadenosine degradation I
1. S-methyl-5'-thioadenosine:phosphate S-methyl-5-thio-alpha-D-ribosyl-transferase, EC 2.4.2.28
   Phosphate + 5-Methylthioadenosine <=> Adenine + methylthioribose-1-phosphate  (cytosol)
   Genes: NZ_CP016278_1_1260045_1259230
2. 5-deoxyadenosine phosphorylase, EC 2.4.2.28
   Phosphate + 5'-Deoxyadenosine => Adenine + 5-Deoxyribose-1-phosphate  (cytosol)
   Genes: NZ_CP016278_1_1260045_1259230

benzoate degradation II (aerobic and anaerobic)
1. Benzoate:CoA ligase (AMP-forming), EC 6.2.1.25
   ATP + CoA + Benzoate => PPi + H+ + AMP + Benzoyl-CoA  (cytosol)

UDP-beta-L-arabinose biosynthesis I (from UDP-alpha-D-xylose)
1. UDP-L-arabinose 4-epimerase, EC 5.1.3.5
   UDP-L-arabinose <=> UDP-xylose  (cytosol)
   Genes: NZ_CP016278_1_2403935_2402949

Rapoport-Luebering glycolytic shunt
1. 2,3-bisphospho-D-glycerate 2-phosphohydrolase, EC 5.4.2.11, 3.1.3.13
   H2O + DPG => Phosphate + 2 H+ + 3-Phosphoglycerate  (cytosol)
   Genes: NZ_CP016278_1_3973718_3973029
2. 2-Phospho-D-glycerate 2,3-phosphomutase, EC 5.4.2.11, 3.1.3.13
   2-Phospho-D-glycerate <=> 3-Phosphoglycerate  (cytosol)
   Genes: NZ_CP016278_1_3973718_3973029

terephthalate degradation
1. benzene-1,4-dicarboxylate, NADH:oxygen oxidoreductase (1,2-hydroxylating), EC 1.14.12.15
   H+ + O2 + NADH + Terephthalate => NAD + Terephthalate-1,2-cis-dihydrodiol  (cytosol)
   Genes: NZ_CP016278_1_368163_367156
2. (3S,4R)-3,4-dihydroxycyclohexa-1,5-diene-1,4-dicarboxylate:NAD+ oxidoreductase, EC 1.3.1.53, 1.3.1.61
   NAD + Terephthalate-1,2-cis-dihydrodiol => CO2 + NADH + Protocatechuate  (cytosol)